Model Exported from COBRA Toolbox (emilpaulitz/PCM): Calvin-Benson cycle
Organism: an organism or community that the file does not name
67 reactions and 28 genes.

- Malate + NAD+ + 0.446876 prot_standard → NADH + Pyruvate + CO2, carbon dioxide in the chloroplast. (S)-malate:NAD+ oxidoreductase (decarboxylating) (EC 1.1.1.38, 1.1.1.39), no gene assigned. Imported from aragem model, gpr from Uniprot
- H2O, water + Ribulose 1,5-bisphosphate + CO2, carbon dioxide + 1.14905 prot_G00267 + 2.68069 prot_G01653 → 2 H+, proton + 2 3-Phosphoglycerate + rubisco carboxylation/oxygenation constraint in the chloroplast. RuBisCO (EC 4.1.1.39), encoded by ATKyr_1_CG10260 and ATKyr_1_1G59830.
- NADPH + Oxaloacetate + H+, proton + 0.00736568 prot_G01401 → NADP+ + Malate in the chloroplast. (S)-malate:NADP+ oxidoreductase (reversible) (EC 1.1.1.82), encoded by ATKyr_1_5G57140.
- NADP+ + Malate + 0.00736568 prot_G01401 → NADPH + Oxaloacetate + H+, proton in the chloroplast. (S)-malate:NADP+ oxidoreductase (EC 1.1.1.82), encoded by ATKyr_1_5G57140.
- Orthophosphate + Oxaloacetate + H+, proton + 0.446876 prot_standard → H2O, water + Phosphoenolpyruvate + CO2, carbon dioxide in the chloroplast. phosphate:oxaloacetate carboxy-lyase (adding phosphate;phosphoenolpyruvate-forming) (EC 4.1.1.31), no gene assigned. Imported from aragem model, gpr from Uniprot
- H2O, water + Fructose 1,6-bisphosphate + 4.18011 prot_G00885 → Orthophosphate + 2 H+, proton + D-Fructose 6-phosphate in the chloroplast. D-Fructose-1,6-bisphosphate 1-phosphohydrolase (EC 3.1.3.11), encoded by ATKyr_1_3G49260.
- NADH + H+, proton + 3-Phospho-D-glyceroyl phosphate + 0.140667 prot_G00218 → Orthophosphate + Glyceraldehyde 3-phosphate + NAD+ in the chloroplast. D-glyceraldehyde-3-phosphate:NAD+ oxidoreductase (phosphorylating) (reversible) (EC 1.2.1.12, 1.2.1.59), encoded by ATKyr_1_1G25100.
- Glyceraldehyde 3-phosphate + 0.00227585 prot_G00544 → glycerone phosphate in the chloroplast. D-glyceraldehyde-3-phosphate aldose-ketose-isomerase (EC 5.3.1.1), encoded by ATKyr_1_2G22440.
- glycerone phosphate + 0.00710571 prot_G00544 → Glyceraldehyde 3-phosphate in the chloroplast. D-glyceraldehyde-3-phosphate aldose-ketose-isomerase (reversible) (EC 5.3.1.1), encoded by ATKyr_1_2G22440.
- Orthophosphate + Glyceraldehyde 3-phosphate + NAD+ + 0.0862292 prot_G00218 → NADH + H+, proton + 3-Phospho-D-glyceroyl phosphate in the chloroplast. D-glyceraldehyde-3-phosphate:NAD+ oxidoreductase (phosphorylating) (EC 1.2.1.12, 1.2.1.59), encoded by ATKyr_1_1G25100.
- NADH + H+, proton + 3-Phospho-D-glyceroyl phosphate + 0.140475 prot_G00249 → Orthophosphate + Glyceraldehyde 3-phosphate + NAD+ in the chloroplast. D-glyceraldehyde-3-phosphate:NAD+ oxidoreductase (phosphorylating) (reversible) (EC 1.2.1.12, 1.2.1.59), encoded by ATKyr_1_1G71690.
- Orthophosphate + Glyceraldehyde 3-phosphate + NAD+ + 0.0861111 prot_G00249 → NADH + H+, proton + 3-Phospho-D-glyceroyl phosphate in the chloroplast. D-glyceraldehyde-3-phosphate:NAD+ oxidoreductase (phosphorylating) (EC 1.2.1.12, 1.2.1.59), encoded by ATKyr_1_1G71690.
- NADPH + H+, proton + 3-Phospho-D-glyceroyl phosphate + 0.0234215 prot_G00679 → NADP+ + Orthophosphate + Glyceraldehyde 3-phosphate in the chloroplast. D-glyceraldehyde-3-phosphate:NADP+ oxidoreductase (phosphorylating) (EC 1.2.1.13, 1.2.1.59), encoded by ATKyr_1_3G35770.
- D-Fructose 6-phosphate + Glyceraldehyde 3-phosphate + 0.173307 prot_G00522 → 2 H+, proton + Xylulose 5-phosphate + Erythrose 4-phosphate in the chloroplast. D-Fructose 6-phosphate:D-glyceraldehyde-3-phosphate glycolaldehyde transferase (EC 2.2.1.1), encoded by ATKyr_1_2G45670.
- NADPH + H+, proton + 3-Phospho-D-glyceroyl phosphate + 0.0262377 prot_G00025 + 0.0236224 prot_G00116 → NADP+ + Orthophosphate + Glyceraldehyde 3-phosphate in the chloroplast. D-glyceraldehyde-3-phosphate:NADP+ oxidoreductase (phosphorylating) (EC 1.2.1.13, 1.2.1.59), encoded by ATKyr_1_1G21790 and ATKyr_1_1G42080.
- D-Fructose 6-phosphate + Glyceraldehyde 3-phosphate + 0.173354 prot_G00903 → 2 H+, proton + Xylulose 5-phosphate + Erythrose 4-phosphate in the chloroplast. D-Fructose 6-phosphate:D-glyceraldehyde-3-phosphate glycolaldehyde transferase (EC 2.2.1.1), encoded by ATKyr_1_3G55550.
- NADPH + H+, proton + 3-Phospho-D-glyceroyl phosphate + 0.0236224 prot_G00116 + 0.0234215 prot_G00679 → NADP+ + Orthophosphate + Glyceraldehyde 3-phosphate in the chloroplast. D-glyceraldehyde-3-phosphate:NADP+ oxidoreductase (phosphorylating) (EC 1.2.1.13, 1.2.1.59), encoded by ATKyr_1_1G21790 and ATKyr_1_3G35770.
- 4 H+, proton + glycerone phosphate + Glyceraldehyde 3-phosphate + 1.22313 prot_G00467 → Fructose 1,6-bisphosphate in the chloroplast. D-fructose-1,6-bisphosphate D-glyceraldehyde-3-phosphate-lyase (glycerone-phosphate-forming) (reversible) (EC 4.1.2.13), encoded by ATKyr_1_2G11490.
- Fructose 1,6-bisphosphate + 0.151705 prot_G00467 → 4 H+, proton + glycerone phosphate + Glyceraldehyde 3-phosphate in the chloroplast. D-fructose-1,6-bisphosphate D-glyceraldehyde-3-phosphate-lyase (glycerone-phosphate-forming) (EC 4.1.2.13), encoded by ATKyr_1_2G11490.
- NADPH + H+, proton + 3-Phospho-D-glyceroyl phosphate + 0.0262377 prot_G00025 + 0.0234215 prot_G00679 → NADP+ + Orthophosphate + Glyceraldehyde 3-phosphate in the chloroplast. D-glyceraldehyde-3-phosphate:NADP+ oxidoreductase (phosphorylating) (EC 1.2.1.13, 1.2.1.59), encoded by ATKyr_1_1G42080 and ATKyr_1_3G35770.
- 4 H+, proton + glycerone phosphate + Glyceraldehyde 3-phosphate + 1.24014 prot_G00640 → Fructose 1,6-bisphosphate in the chloroplast. D-fructose-1,6-bisphosphate D-glyceraldehyde-3-phosphate-lyase (glycerone-phosphate-forming) (reversible) (EC 4.1.2.13), encoded by ATKyr_1_2G22600.
- Fructose 1,6-bisphosphate + 0.153816 prot_G00640 → 4 H+, proton + glycerone phosphate + Glyceraldehyde 3-phosphate in the chloroplast. D-fructose-1,6-bisphosphate D-glyceraldehyde-3-phosphate-lyase (glycerone-phosphate-forming) (EC 4.1.2.13), encoded by ATKyr_1_2G22600.
- 2 H+, proton + Xylulose 5-phosphate + Erythrose 4-phosphate + 0.173307 prot_G00522 → D-Fructose 6-phosphate + Glyceraldehyde 3-phosphate in the chloroplast. D-Fructose 6-phosphate:D-glyceraldehyde-3-phosphate glycolaldehyde transferase (reversible) (EC 2.2.1.1), encoded by ATKyr_1_2G45670.
- 4 H+, proton + glycerone phosphate + Glyceraldehyde 3-phosphate + 1.24274 prot_G01161 → Fructose 1,6-bisphosphate in the chloroplast. D-fructose-1,6-bisphosphate D-glyceraldehyde-3-phosphate-lyase (glycerone-phosphate-forming) (reversible) (EC 4.1.2.13), encoded by ATKyr_1_4G46230.
- Fructose 1,6-bisphosphate + 0.154139 prot_G01161 → 4 H+, proton + glycerone phosphate + Glyceraldehyde 3-phosphate in the chloroplast. D-fructose-1,6-bisphosphate D-glyceraldehyde-3-phosphate-lyase (glycerone-phosphate-forming) (EC 4.1.2.13), encoded by ATKyr_1_4G46230.
- 2 H+, proton + Xylulose 5-phosphate + Erythrose 4-phosphate + 0.173354 prot_G00903 → D-Fructose 6-phosphate + Glyceraldehyde 3-phosphate in the chloroplast. D-Fructose 6-phosphate:D-glyceraldehyde-3-phosphate glycolaldehyde transferase (reversible) (EC 2.2.1.1), encoded by ATKyr_1_3G55550.
- Glyceraldehyde 3-phosphate + alpha,beta-Dihydroxyethyl-TPP + 0.173307 prot_G00522 → ThPP, Thiamine pyrophosphate + 2 H+, proton + Xylulose 5-phosphate in the chloroplast. D-xylulose-5-phosphate:thiamin diphosphate glycolaldehydetransferase; (reversible) (EC 2.2.1.1), encoded by ATKyr_1_2G45670.
- ThPP, Thiamine pyrophosphate + 2 H+, proton + Xylulose 5-phosphate + 0.173307 prot_G00522 → Glyceraldehyde 3-phosphate + alpha,beta-Dihydroxyethyl-TPP in the chloroplast. D-xylulose-5-phosphate:thiamin diphosphate glycolaldehydetransferase; (EC 2.2.1.1), encoded by ATKyr_1_2G45670.
- Glyceraldehyde 3-phosphate + alpha,beta-Dihydroxyethyl-TPP + 0.173354 prot_G00903 → ThPP, Thiamine pyrophosphate + 2 H+, proton + Xylulose 5-phosphate in the chloroplast. D-xylulose-5-phosphate:thiamin diphosphate glycolaldehydetransferase; (reversible) (EC 2.2.1.1), encoded by ATKyr_1_3G55550.
- ThPP, Thiamine pyrophosphate + 2 H+, proton + Xylulose 5-phosphate + 0.173354 prot_G00903 → Glyceraldehyde 3-phosphate + alpha,beta-Dihydroxyethyl-TPP in the chloroplast. D-xylulose-5-phosphate:thiamin diphosphate glycolaldehydetransferase; (EC 2.2.1.1), encoded by ATKyr_1_3G55550.
- D-Ribose 5-phosphate + alpha,beta-Dihydroxyethyl-TPP + 0.173307 prot_G00522 → ThPP, Thiamine pyrophosphate + 2 H+, proton + Sedoheptulose 7-phosphate in the chloroplast. D-sedoheptulose-7-phosphate:thiamin diphosphate glycolaldehydetransferase (reversible) (EC 2.2.1.1), encoded by ATKyr_1_2G45670.
- ThPP, Thiamine pyrophosphate + 2 H+, proton + Sedoheptulose 7-phosphate + 0.173307 prot_G00522 → D-Ribose 5-phosphate + alpha,beta-Dihydroxyethyl-TPP in the chloroplast. D-sedoheptulose-7-phosphate:thiamin diphosphate glycolaldehydetransferase (EC 2.2.1.1), encoded by ATKyr_1_2G45670.
- D-Ribose 5-phosphate + 0.000129888 prot_G00799 → Ribulose 5-phosphate in the chloroplast. D-ribose-5-phosphate aldose-ketose-isomerase (EC 5.3.1.6), encoded by ATKyr_1_3G13910.
- Ribulose 5-phosphate + 0.00196342 prot_G00799 → D-Ribose 5-phosphate in the chloroplast. D-ribose-5-phosphate aldose-ketose-isomerase (reversible) (EC 5.3.1.6), encoded by ATKyr_1_3G13910.
- D-Ribose 5-phosphate + alpha,beta-Dihydroxyethyl-TPP + 0.173354 prot_G00903 → ThPP, Thiamine pyrophosphate + 2 H+, proton + Sedoheptulose 7-phosphate in the chloroplast. D-sedoheptulose-7-phosphate:thiamin diphosphate glycolaldehydetransferase (reversible) (EC 2.2.1.1), encoded by ATKyr_1_3G55550.
- ThPP, Thiamine pyrophosphate + 2 H+, proton + Sedoheptulose 7-phosphate + 0.173354 prot_G00903 → D-Ribose 5-phosphate + alpha,beta-Dihydroxyethyl-TPP in the chloroplast. D-sedoheptulose-7-phosphate:thiamin diphosphate glycolaldehydetransferase (EC 2.2.1.1), encoded by ATKyr_1_3G55550.
- Adenosine 5-triphosphate + Ribulose 5-phosphate + 0.0168559 prot_G00261 → Adenosine 5-diphosphate + H+, proton + Ribulose 1,5-bisphosphate in the chloroplast. Ru5P kinase (EC 2.7.1.19), encoded by ATKyr_1_1G38610.
- Adenosine 5-diphosphate + 3-Phospho-D-glyceroyl phosphate + 0.00435667 prot_G00175 → Adenosine 5-triphosphate + 3-Phosphoglycerate in the chloroplast. ATP:3-phospho-D-glycerate 1-phosphotransferase (reversible) (EC 2.7.2.3), encoded by ATKyr_1_1G51510.
- Adenosine 5-triphosphate + 3-Phosphoglycerate + 0.135432 prot_G00175 → Adenosine 5-diphosphate + 3-Phospho-D-glyceroyl phosphate in the chloroplast. ATP:3-phospho-D-glycerate 1-phosphotransferase (EC 2.7.2.3), encoded by ATKyr_1_1G51510.
- Adenosine 5-diphosphate + 3-Phospho-D-glyceroyl phosphate + 0.00436922 prot_G00912 → Adenosine 5-triphosphate + 3-Phosphoglycerate in the chloroplast. ATP:3-phospho-D-glycerate 1-phosphotransferase (reversible) (EC 2.7.2.3), encoded by ATKyr_1_3G21670.
- Adenosine 5-triphosphate + 3-Phosphoglycerate + 0.135823 prot_G00912 → Adenosine 5-diphosphate + 3-Phospho-D-glyceroyl phosphate in the chloroplast. ATP:3-phospho-D-glycerate 1-phosphotransferase (EC 2.7.2.3), encoded by ATKyr_1_3G21670.
- H2O, water + Ribulose 1,5-bisphosphate + CO2, carbon dioxide + 1.14932 prot_G01280 + 3.0458 prot_G01591 → 2 H+, proton + 2 3-Phosphoglycerate + rubisco carboxylation/oxygenation constraint in the chloroplast. RuBisCO (EC 4.1.1.39), encoded by ATKyr_1_CG10390 and ATKyr_1_5G38030.
- H2O, water + Ribulose 1,5-bisphosphate + CO2, carbon dioxide + 1.15244 prot_G01442 + 3.0458 prot_G01647 → 2 H+, proton + 2 3-Phosphoglycerate + rubisco carboxylation/oxygenation constraint in the chloroplast. RuBisCO (EC 4.1.1.39), encoded by ATKyr_1_CG10510 and ATKyr_1_5G38010.
- H2O, water + Ribulose 1,5-bisphosphate + CO2, carbon dioxide + 1.15461 prot_G01501 + 3.0458 prot_G01647 → 2 H+, proton + 2 3-Phosphoglycerate + rubisco carboxylation/oxygenation constraint in the chloroplast. RuBisCO (EC 4.1.1.39), encoded by ATKyr_1_CG10510 and ATKyr_1_5G38020.
- H2O, water + Ribulose 1,5-bisphosphate + CO2, carbon dioxide + 1.14932 prot_G01280 + 3.0458 prot_G01647 → 2 H+, proton + 2 3-Phosphoglycerate + rubisco carboxylation/oxygenation constraint in the chloroplast. RuBisCO (EC 4.1.1.39), encoded by ATKyr_1_CG10510 and ATKyr_1_5G38030.
- H2O, water + Ribulose 1,5-bisphosphate + CO2, carbon dioxide + 1.15244 prot_G01442 + 3.0458 prot_G01595 → 2 H+, proton + 2 3-Phosphoglycerate + rubisco carboxylation/oxygenation constraint in the chloroplast. RuBisCO (EC 4.1.1.39), encoded by ATKyr_1_CG10600 and ATKyr_1_5G38010.
- H2O, water + Ribulose 1,5-bisphosphate + CO2, carbon dioxide + 1.15461 prot_G01501 + 3.0458 prot_G01595 → 2 H+, proton + 2 3-Phosphoglycerate + rubisco carboxylation/oxygenation constraint in the chloroplast. RuBisCO (EC 4.1.1.39), encoded by ATKyr_1_CG10600 and ATKyr_1_5G38020.
- H2O, water + Ribulose 1,5-bisphosphate + CO2, carbon dioxide + 1.14932 prot_G01280 + 3.0458 prot_G01595 → 2 H+, proton + 2 3-Phosphoglycerate + rubisco carboxylation/oxygenation constraint in the chloroplast. RuBisCO (EC 4.1.1.39), encoded by ATKyr_1_CG10600 and ATKyr_1_5G38030.
- H2O, water + Ribulose 1,5-bisphosphate + CO2, carbon dioxide + 1.14905 prot_G00267 + 3.0458 prot_G01591 → 2 H+, proton + 2 3-Phosphoglycerate + rubisco carboxylation/oxygenation constraint in the chloroplast. RuBisCO (EC 4.1.1.39), encoded by ATKyr_1_CG10390 and ATKyr_1_1G59830.
- H2O, water + Ribulose 1,5-bisphosphate + CO2, carbon dioxide + 1.14905 prot_G00267 + 3.0458 prot_G01647 → 2 H+, proton + 2 3-Phosphoglycerate + rubisco carboxylation/oxygenation constraint in the chloroplast. RuBisCO (EC 4.1.1.39), encoded by ATKyr_1_CG10510 and ATKyr_1_1G59830.
- H2O, water + Ribulose 1,5-bisphosphate + CO2, carbon dioxide + 1.14905 prot_G00267 + 3.0458 prot_G01595 → 2 H+, proton + 2 3-Phosphoglycerate + rubisco carboxylation/oxygenation constraint in the chloroplast. RuBisCO (EC 4.1.1.39), encoded by ATKyr_1_CG10600 and ATKyr_1_1G59830.
- H2O, water + Ribulose 1,5-bisphosphate + CO2, carbon dioxide + 1.15244 prot_G01442 + 2.68069 prot_G01653 → 2 H+, proton + 2 3-Phosphoglycerate + rubisco carboxylation/oxygenation constraint in the chloroplast. RuBisCO (EC 4.1.1.39), encoded by ATKyr_1_CG10260 and ATKyr_1_5G38010.
- H2O, water + Ribulose 1,5-bisphosphate + CO2, carbon dioxide + 1.15461 prot_G01501 + 2.68069 prot_G01653 → 2 H+, proton + 2 3-Phosphoglycerate + rubisco carboxylation/oxygenation constraint in the chloroplast. RuBisCO (EC 4.1.1.39), encoded by ATKyr_1_CG10260 and ATKyr_1_5G38020.
- H2O, water + Ribulose 1,5-bisphosphate + CO2, carbon dioxide + 1.14932 prot_G01280 + 2.68069 prot_G01653 → 2 H+, proton + 2 3-Phosphoglycerate + rubisco carboxylation/oxygenation constraint in the chloroplast. RuBisCO (EC 4.1.1.39), encoded by ATKyr_1_CG10260 and ATKyr_1_5G38030.
- H2O, water + Ribulose 1,5-bisphosphate + CO2, carbon dioxide + 1.15244 prot_G01442 + 3.0458 prot_G01591 → 2 H+, proton + 2 3-Phosphoglycerate + rubisco carboxylation/oxygenation constraint in the chloroplast. RuBisCO (EC 4.1.1.39), encoded by ATKyr_1_CG10390 and ATKyr_1_5G38010.
- H2O, water + Ribulose 1,5-bisphosphate + CO2, carbon dioxide + 1.15461 prot_G01501 + 3.0458 prot_G01591 → 2 H+, proton + 2 3-Phosphoglycerate + rubisco carboxylation/oxygenation constraint in the chloroplast. RuBisCO (EC 4.1.1.39), encoded by ATKyr_1_CG10390 and ATKyr_1_5G38020.
- glycerone phosphate + Erythrose 4-phosphate + 1.22313 prot_G00467 → Sedoheptulose 1,7-bisphosphate in the chloroplast. sedoheptulose 1,7-bisphosphate D-glyceraldehyde-3-phosphate-lyase (reversible) (EC 4.1.2.13), encoded by ATKyr_1_2G11490.
- Sedoheptulose 1,7-bisphosphate + 3261.67 prot_G00467 → glycerone phosphate + Erythrose 4-phosphate in the chloroplast. sedoheptulose 1,7-bisphosphate D-glyceraldehyde-3-phosphate-lyase (EC 4.1.2.13), encoded by ATKyr_1_2G11490.
- glycerone phosphate + Erythrose 4-phosphate + 1.24014 prot_G00640 → Sedoheptulose 1,7-bisphosphate in the chloroplast. sedoheptulose 1,7-bisphosphate D-glyceraldehyde-3-phosphate-lyase (reversible) (EC 4.1.2.13), encoded by ATKyr_1_2G22600.
- Sedoheptulose 1,7-bisphosphate + 3307.04 prot_G00640 → glycerone phosphate + Erythrose 4-phosphate in the chloroplast. sedoheptulose 1,7-bisphosphate D-glyceraldehyde-3-phosphate-lyase (EC 4.1.2.13), encoded by ATKyr_1_2G22600.
- glycerone phosphate + Erythrose 4-phosphate + 1.24274 prot_G01161 → Sedoheptulose 1,7-bisphosphate in the chloroplast. sedoheptulose 1,7-bisphosphate D-glyceraldehyde-3-phosphate-lyase (reversible) (EC 4.1.2.13), encoded by ATKyr_1_4G46230.
- Sedoheptulose 1,7-bisphosphate + 3313.98 prot_G01161 → glycerone phosphate + Erythrose 4-phosphate in the chloroplast. sedoheptulose 1,7-bisphosphate D-glyceraldehyde-3-phosphate-lyase (EC 4.1.2.13), encoded by ATKyr_1_4G46230.
- H2O, water + Sedoheptulose 1,7-bisphosphate + 2.33591 prot_G00825 → Orthophosphate + Sedoheptulose 7-phosphate in the chloroplast. Sedoheptulose 1,7-bisphosphate 1-phosphohydrolase (EC 3.1.3.11, 3.1.3.37), encoded by ATKyr_1_3G50970.
- Glutamate + Oxaloacetate + 0.0205236 prot_G00494 → alpha-Ketoglutarate, 2-Oxoglutarate + Aspartate in the chloroplast. L-Aspartate:2-oxoglutarate aminotransferase (reversible) (EC 2.6.1.1), encoded by ATKyr_1_2G23420.
- alpha-Ketoglutarate, 2-Oxoglutarate + Aspartate + 0.0205236 prot_G00494 → Glutamate + Oxaloacetate in the chloroplast. L-Aspartate:2-oxoglutarate aminotransferase (EC 2.6.1.1), encoded by ATKyr_1_2G23420.
- Glutamate + Oxaloacetate + 0.0206248 prot_G01127 → alpha-Ketoglutarate, 2-Oxoglutarate + Aspartate in the chloroplast. L-Aspartate:2-oxoglutarate aminotransferase (reversible) (EC 2.6.1.1), encoded by ATKyr_1_4G39250.
- alpha-Ketoglutarate, 2-Oxoglutarate + Aspartate + 0.0206248 prot_G01127 → Glutamate + Oxaloacetate in the chloroplast. L-Aspartate:2-oxoglutarate aminotransferase (EC 2.6.1.1), encoded by ATKyr_1_4G39250.

Genes: ATKyr_1_5G57140, ATKyr_1_2G23420, ATKyr_1_4G39250, ATKyr_1_3G49260, ATKyr_1_2G22440, ATKyr_1_3G13910, ATKyr_1_1G25100, ATKyr_1_1G71690, ATKyr_1_3G35770, ATKyr_1_1G21790, ATKyr_1_1G42080, ATKyr_1_2G45670, ATKyr_1_3G55550, ATKyr_1_2G11490, ATKyr_1_2G22600, ATKyr_1_4G46230, ATKyr_1_1G51510, ATKyr_1_3G21670, ATKyr_1_3G50970, ATKyr_1_CG10260, ATKyr_1_1G59830, ATKyr_1_CG10390, ATKyr_1_5G38030, ATKyr_1_CG10510, ATKyr_1_5G38010, ATKyr_1_5G38020, ATKyr_1_CG10600, ATKyr_1_1G38610